# Glycerolipid metabolism - Pseudoalteromonas sp. Bsw20308
KEGG pathway pbw00561
Organism: Pseudoalteromonas sp. Bsw20308 (Prokaryotes > Bacteria > other Gammaproteobacteria > Pseudoalteromonas)
Projected from a reference pathway through KEGG orthologs, so not all of it need apply to this organism.
Class: Metabolism > Lipid metabolism

Acylglycerol degradation (module M00098, partly present):
Step 1: Triacylglycerol => 1,2-Diacyl-sn-glycerol. Triacylglycerol + H2O <=> 1,2-Diacyl-sn-glycerol + Fatty acid (R02250, EC 3.1.1.3). Catalysed by triacylglycerol lipase: D172_017680, D172_005850, D172_012695.
Step 2: 1,2-Diacyl-sn-glycerol => 1-Acylglycerol. 1,2-Diacyl-sn-glycerol + H2O <=> 1-Acylglycerol + Fatty acid (R02687, EC 3.1.1.3). Catalysed by triacylglycerol lipase: D172_017680, D172_005850, D172_012695.
Step 3: 1-Acylglycerol => Glycerol. Reaction R01351. No gene is listed for this step.

Further reactions:
  sn-Glycerol 3-phosphate => 1-Acyl-sn-glycerol 3-phosphate. sn-Glycerol 3-phosphate + Acyl-CoA <=> 1-Acyl-sn-glycerol 3-phosphate + CoA (R00851, EC 2.3.1.15). Catalysed by glycerol-3-phosphate O-acyltransferase: D172_001030.
  1-Acyl-sn-glycerol 3-phosphate => Phosphatidate. Phosphatidate + CoA <=> 1-Acyl-sn-glycerol 3-phosphate + Acyl-CoA (R02241, EC 2.3.1.51). Catalysed by 1-acyl-sn-glycerol-3-phosphate acyltransferase: D172_002805.
  Glycerol => sn-Glycerol 3-phosphate. ATP + Glycerol <=> ADP + sn-Glycerol 3-phosphate (R00847, EC 2.7.1.30). Catalysed by glycerol kinase: D172_001365.
  Acyl phosphate + sn-Glycerol 3-phosphate => 1-Acyl-sn-glycerol 3-phosphate. Acyl phosphate + sn-Glycerol 3-phosphate <=> 1-Acyl-sn-glycerol 3-phosphate + Orthophosphate (R12241, EC 2.3.1.275). Catalysed by acyl phosphate:glycerol-3-phosphate acyltransferase: D172_014035.
  1,2-Diacyl-sn-glycerol => Phosphatidate. ATP + 1,2-Diacyl-sn-glycerol <=> ADP + Phosphatidate (R02240, EC 2.7.1.107). Catalysed by diacylglycerol kinase (ATP): D172_016125.
  Digalactosyl-diacylglycerol => 1,2-Diacyl-3-beta-D-galactosyl-sn-glycerol. Digalactosyl-diacylglycerol + H2O <=> 1,2-Diacyl-3-beta-D-galactosyl-sn-glycerol + D-Galactose (R04470, EC 3.2.1.22). Catalysed by alpha-galactosidase: D172_001340.
  D-Glycerate => 3-Phospho-D-glycerate. ATP + D-Glycerate <=> ADP + 3-Phospho-D-glycerate (R01514, EC 2.7.1.31). Catalysed by D-glycerate 3-kinase: D172_019195.
  D-Glycerate => 2-Phospho-D-glycerate. D-Glycerate + ATP <=> 2-Phospho-D-glycerate + ADP (R08572, EC 2.7.1.165). Catalysed by glycerate 2-kinase: D172_002515.
  Glycerol <=> D-Glyceraldehyde. Glycerol + NADP+ <=> D-Glyceraldehyde + NADPH + H+ (R01041, EC 1.1.1.2). Catalysed by alcohol dehydrogenase (NADP+): D172_005130.
  Acyl-[acyl-carrier protein] => Acyl phosphate. Acyl-[acyl-carrier protein] + Orthophosphate <=> Acyl phosphate + Acyl-carrier protein (R12240, EC 2.3.1.274). Catalysed by phosphate acyltransferase: D172_007030.
